Gut microbiome atlas model msp_0106: Pyruvate metabolism
Organism: Clostridiales bacterium UBA7273 / Firmicutes bacterium CAG:240 (metagenomic species pangenome msp_0106)
11 reactions.
The model file names no subsystems; reactions are grouped by the subsystem or pathway that their identifiers have in BiGG, VMH, KEGG or MetaCyc, so a group may be only a fragment of its pathway.

1. (S)-Malate:NADP+ oxidoreductase(oxaloacetate-decarboxylating), EC 1.1.1.38, 1.1.1.39, 1.1.1.40, 4.1.1.3
   NAD + L-Malate <=> NADH + CO2 + Pyruvate  (cytosol)

2. ATP:pyruvate,water phosphotransferase, EC 2.7.9.2
   H2O + ATP + Pyruvate => Phosphate + AMP + Phosphoenolpyruvate + H+  (cytosol)

3. ATP:pyruvate,orthophosphate phosphotransferase, EC 2.7.9.1
   PPi + AMP + Phosphoenolpyruvate => ATP + Phosphate + Pyruvate + H+  (cytosol)

4. (S)-Malate:NADP+ oxidoreductase(oxaloacetate-decarboxylating), EC 1.1.1.38, 1.1.1.39, 1.1.1.40, 4.1.1.3
   NADP + L-Malate <=> NADPH + CO2 + Pyruvate  (cytosol)

5. Oxaloacetate carboxy-lyase, EC 4.1.1.3
   Oxaloacetate + H+ => CO2 + Pyruvate  (cytosol)

6. Acetyl adenylate:CoA ligase (AMP-forming), EC 6.2.1.1
   CoA + Acetyl adenylate => AMP + Acetyl-CoA  (cytosol)

7. Acetyl-CoA hydrolase, EC 3.1.2.1
   H2O + Acetyl-CoA => CoA + Acetate + H+  (cytosol)

8. Acetyl-CoA:propanoate CoA-transferase, EC 2.8.3.1
   Acetyl-CoA + Propionate <=> Acetate + Propionyl-CoA  (cytosol)

9. Acetate:CoA ligase (AMP-forming), EC 6.2.1.1
   PPi + Acetyl adenylate => ATP + Acetate + H+  (cytosol)

10. S-(2-Hydroxyacyl)glutathione hydrolase, EC 3.1.2.6
   H2O + (R)-S-Lactoylglutathione => GSH + H+ + D-Lactate  (cytosol)

11. (R)-S-Lactoylglutathione methylglyoxal-lyase (isomerizing), EC 4.4.1.5
   (R)-S-Lactoylglutathione => GSH + 2-Oxopropanal  (cytosol)